Cardiolipin Biosynthesis CL(20:2(11Z,14Z)/18:0/22:5(7Z,10Z,13Z,16Z,19Z)/22:5(4Z,7Z,10Z,13Z,16Z)) (PW324236)

Organism: Mus musculus
Category: Metabolic
Propagated by homology from PW240077

Summary:
Cardiolipin (CL) is an important component of the inner mitochondrial membrane where it constitutes about 20% of the total lipid composition. It is essential for the optimal function of numerous enzymes that are involved in mitochondrial energy metabolism (Wikipedia). Cardiolipin biosynthesis occurs mainly in the mitochondria, but there also exists an alternative synthesis route for CDP-diacylglycerol that takes place in the endoplasmic reticulum. This second route may supplement this pathway. All membrane-localized enzymes are coloured dark green in the image. First, dihydroxyacetone phosphate (or glycerone phosphate) from glycolysis is used by the cytosolic enzyme glycerol-3-phosphate dehydrogenase [NAD(+)] to synthesize sn-glycerol 3-phosphate. Second, the mitochondrial outer membrane enzyme glycerol-3-phosphate acyltransferase esterifies an acyl-group to the sn-1 position of sn-glycerol 3-phosphate to form 1-acyl-sn-glycerol 3-phosphate (lysophosphatidic acid or LPA). Third, the enzyme 1-acyl-sn-glycerol-3-phosphate acyltransferase converts LPA into phosphatidic acid (PA or 1,2-diacyl-sn-glycerol 3-phosphate) by esterifying an acyl-group to the sn-2 position of the glycerol backbone. PA is then transferred to the inner mitochondrial membrane to continue cardiolipin synthesis. Fourth, magnesium-dependent phosphatidate cytidylyltransferase catalyzes the conversion of PA into CDP-diacylglycerol. Fifth, CDP-diacylglycerol--glycerol-3-phosphate 3-phosphatidyltransferase synthesizes phosphatidylglycerophosphate (PGP). Sixth, phosphatidylglycerophosphatase and protein-tyrosine phosphatase dephosphorylates PGP to form phosphatidylglycerol (PG). Last, cardiolipin synthase catalyzes the synthesis of cardiolipin by transferring a phosphatidyl group from a second CDP-diacylglycerol to PG. It requires a divalent metal cation cofactor.

Reactions among these elements:
1. Dihydroxyacetone phosphate + NADH => Glycerol 3-phosphate + NAD; catalysed by Glycerol-3-phosphate dehydrogenase [NAD(+)], cytoplasmic (Gpd1)
2. Eicosadienoyl-CoA + Glycerol 3-phosphate => Coenzyme A + LysoPA(20:2(11Z,14Z)/0:0); catalysed by Glycerol-3-phosphate acyltransferase (Gpam)

Proteins:
Glycerol-3-phosphate dehydrogenase [NAD(+)], cytoplasmic (Gpd1, P13707); Glycerol-3-phosphate dehydrogenase [NAD(+)], cytoplasmic (Gpd1, Q5DTS5); 1-Acyl-sn-glycerol-3-phosphate acyltransferase epsilon (Agpat5, Q9D1E8); 1-acyl-sn-glycerol-3-phosphate acyltransferase epsilon (Agpat5, Q8CGN6); Phosphatidate cytidylyltransferase 2 (Cds2, Q99L43); Phosphatidate cytidylyltransferase 2 (Cds2, Q6NSU1); CDP-diacylglycerol--glycerol-3-phosphate 3-phosphatidyltransferase, mitochondrial (Pgs1, Q8BHF7); CDP-diacylglycerol--glycerol-3-phosphate 3-phosphatidyltransferase, mitochondrial (Pgs1, Q8R4R7); Phosphatidylglycerophosphatase and protein-tyrosine phosphatase 1 (Ptpmt1, Q66GT5); Phosphatidylglycerophosphatase and protein-tyrosine phosphatase 1 (Ptpmt1, Q9D622); Glycerol-3-phosphate acyltransferase; Cardiolipin synthase

Genes in the diagram:
Gpam, Crls1

Metabolites:
CDP-DG(22:5(7Z,10Z,13Z,16Z,19Z)/22:5(4Z,7Z,10Z,13Z,16Z)); Coenzyme A; Cytidine monophosphate; Cytidine triphosphate; Dihydroxyacetone phosphate; Eicosadienoyl-CoA; Glycerol 3-phosphate; Hydrogen Ion; LysoPA(20:2(11Z,14Z)/0:0); NAD; NADH; PA(20:2(11Z,14Z)/18:0); PG(16:0/16:0); Phosphate; Pyrophosphate; Stearoyl-CoA; Water